# Menaquinol Biosythesis (SMP0464036)

Organism: Prevotella enoeca JCM 12259
Category: Metabolite Pathway / Metabolic
Propagated by homology from SMP0001911

## Summary
Menaquinol biosynthesis starts with chorismate being metabolized into isochorismate through a isochorismate synthase. Isochorismate then interacts with 2-oxoglutare and a hydrogen ion through a 2-succinyl-5-enolpyruvyl-6-hydroxy-3-cyclohexene-1-carboxylate synthase resulting in the release of a carbon dioxide and a 2-succinyl-5-enolpyruvyl-6-hydroxy-3-cyclohexene-1-carboxylate. The latter compound then interacts with (1R,6R)-2-succinyl-6-hydroxy-2,4-cyclohexadiene-1-carboxylate synthase resulting in the release of a pyruvate and a (1R,6R)-6-hydroxy-2-succinylcyclohexa-2,4-diene-1-carboxylate. This compound is the dehydrated through a o-succinylbenzoate synthase resulting in the release of a water molecule and a 2-succinylbenzoate. This compound then interacts with a coenzyme A and an ATP through a o-succinylbenzoate CoA ligase resulting in the release of a diphosphate, a AMP and a succinylbenzoyl-CoA. The latter compound interacts with a hydrogen ion through a 1,4-dihydroxy-2-naphthoyl-CoA synthase resulting in the release of a water molecule or a 1,4-dihydroxy-2-naphthoyl-CoA. This compound then interacts with water through a 1,4-dihydroxy-2-naphthoyl-CoA thioesterase resulting in the release of a coenzyme A, a hydrogen ion and a 1,4-dihydroxy-2-naphthoate. The 1,4-dihydroxy-2-naphthoate can interact with either farnesylfarnesylgeranyl-PP or octaprenyl diphosphate and a hydrogen ion through a 1,4-dihydroxy-2-naphthoate octaprenyltransferase resulting in a release of a carbon dioxide, a pyrophosphate and a demethylmenaquinol-8. This compound then interacts with SAM through a bifunctional 2-octaprenyl-6-methoxy-1,4-benzoquinone methylase and S-adenosylmethionine:2-DMK methyltransferase resulting in a hydrogen ion, a s-adenosyl-L-homocysteine and a menaquinol.